One subsystem of 445971.6 (emmamglass/ProbioticsAndWomensHealth), a genome-scale metabolic model of Anaerofustis stercorihominis DSM 17244: 17 reactions and 10 genes.
The model file names no subsystems; reactions are grouped by the subsystem or pathway that their identifiers have in BiGG, VMH, KEGG or MetaCyc, so a group may be only a fragment of its pathway.
Identifiers like ruj:E5Z56_02520 are KEGG genes, often of other species, which seem to stand in for this genome's matching genes.

reaction | equation | compartment | EC | gene rule | PMID
(S)-2-acetolactate pyruvate-lyase (carboxylating) | 2 Pyruvate + H+ => CO2 + (2S)-2-hydroxy-2-methyl-3-oxobutanoate | cytosol | 2.2.1.6, 4.1.3.18 | ruj:E5Z56_02520 or amic:Ami3637_06990 or amij:EQM06_00395 | -
(R)-2,3-Dihydroxy-3-methylbutanoate:NADP+ oxidoreductase (isomerizing) | NADPH + H+ + (2S)-2-hydroxy-2-methyl-3-oxobutanoate <=> NADP + (2R)-2,3-dihydroxy-3-methylbutanoate | cytosol | 1.1.1.86 | amic:Ami3637_06985 | -
(R)-2,3-Dihydroxy-3-methylbutanoate hydro-lyase | (2R)-2,3-dihydroxy-3-methylbutanoate => H2O + 3-Methyl-2-oxobutanoate | cytosol | 4.2.1.9 | abut:Ami103574_01495 | -
2-Isopropylmalate Synthase | H2O + Acetyl-CoA + 3-Methyl-2-oxobutanoate => 2-Isopropylmalate + CoA + H+ | cytosol | 2.3.3.13, 4.1.3.12 | cpro:CPRO_09410 | -
Isopropylmalate Isomerase | 2-Isopropylmalate <=> H2O + 2-Isopropylmaleate | cytosol | 4.2.1.33 | cpro:CPRO_09390 or cpro:CPRO_09400 | -
Isopropylmalate Isomerase | 3-Isopropylmalate <=> 2-Isopropylmaleate + H2O | cytosol | 4.2.1.33 | cpro:CPRO_09390 or cpro:CPRO_09400 | -
Valine--Pyruvate Aminotransferase | Pyruvate + L-Valine <=> L-Alanine + 3-Methyl-2-oxobutanoate | cytosol | 2.6.1.66 | lrn:CMV25_06685 | -
(S)-2-Acetolactate methylmutase | (2S)-2-hydroxy-2-methyl-3-oxobutanoate <=> 2-Oxo-3-hydroxyisovalerate | cytosol | 1.1.1.86, 5.4.99.3 | amic:Ami3637_06985 | -
(R)-2,3-Dihydroxy-3-methylbutanoate:NADP+ oxidoreductase | NADP + 2,3-Dihydroxy-isovalerate <=> NADPH + H+ + 2-Oxo-3-hydroxyisovalerate | cytosol | 1.1.1.86 | amic:Ami3637_06985 | -
(R)-2-Methylmalate Hydro-Lyase | D-Citramalate <=> H2O + Citraconate | cytosol | 4.2.1.35 | cpro:CPRO_09390 or cpro:CPRO_09400 | -
2-methylmaleate hydratase | Citraconate + H2O <=> D-erythro-3-Methylmalate | cytosol | - | cpro:CPRO_09390 or cpro:CPRO_09400 | -
(2R,3S)-3-methylmalate:NAD+ oxidoreductase | NAD + D-erythro-3-Methylmalate => NADH + CO2 + 2-Oxobutyrate | cytosol | 1.1.1.85 | crs:FQB35_04235 | -
Acetolactate Synthase | Pyruvate + H+ + 2-Oxobutyrate <=> CO2 + 2-Aceto-2-hydroxybutanoate | cytosol | 2.2.1.6 | ruj:E5Z56_02520 or amic:Ami3637_06990 or amij:EQM06_00395 | -
(S)-2-Aceto-2-hydroxybutanoate:NADP+ oxidoreductase (isomerizing) | 2-Aceto-2-hydroxybutanoate <=> (R)-3-Hydroxy-3-methyl-2-oxopentanoate | cytosol | 1.1.1.86, 5.4.99.3 | amic:Ami3637_06985 | -
(R)-2,3-Dihydroxy-3-methylpentanoate:NADP+ oxidoreductase | NADP + 2,3-Dihydroxy-3-methylvalerate <=> NADPH + H+ + (R)-3-Hydroxy-3-methyl-2-oxopentanoate | cytosol | 1.1.1.86 | amic:Ami3637_06985 | -
(2R,3S)-3-isopropylmalate:NAD+ oxidoreductase | NAD + 3-Isopropylmalate <=> 2-isopropyl-3-oxosuccinate + NADH + H+ | cytosol | 1.1.1.85 | crs:FQB35_04235 | -
Dihydroxy-Acid Dehydratase | 2,3-Dihydroxy-3-methylvalerate => H2O + 3MOP | cytosol | 4.2.1.9 | abut:Ami103574_01495 | -

Subsystem: Valine, leucine and isoleucine biosynthesis